163 (emmaatlls/git_repository_emma): Central Metabolism
Organism: an organism or community that the file does not name
3 reactions and 6 genes.
The model file names no subsystems; reactions are grouped by the subsystem or pathway that their identifiers have in BiGG, VMH, KEGG or MetaCyc, so a group may be only a fragment of its pathway.

1. 1,3-propanediol dehydrogenase, EC 1.1.1.202
   3-Hydroxypropanal + H+ + NADH <=> 1,3-Propanediol + NAD+  (cytosol)
   Genes: PLDIME_02777 or PLDIME_05552

2. Inositol 2-dehydrogenase, EC 1.1.1.18
   Myo-Inositol + NAD+ => 2-Inosose + H+ + NADH  (cytosol)
   Genes: PLDIME_02998

3. 3-oxoacid CoA-transferase (Succinyl-CoA: acetoacetate), EC 2.8.3.5
   Acetoacetate + Succinyl-CoA <=> Acetoacetyl-CoA + Succinate  (cytosol)
   Genes: PLDIME_02349 or (PLDIME_05908 and PLDIME_05909)

Genes: PLDIME_02777, PLDIME_05552, PLDIME_02998, PLDIME_02349, PLDIME_05908, PLDIME_05909